One subsystem of Arnold2014_WT_cold_Loopless_100140 (HAHerrmann/FluxSamplingCol0Fum2), a genome-scale metabolic model of Arabidopsis thaliana: 10 reactions and 12 genes.

1. ATase_h, EC 2.4.2.14
   H2O, water + Glutamine + 5-Phosphoribosyl 1-pyrophosphate -> H+, proton + Diphosphate, Pyrophosphate + Glutamate + 5-Phospho-beta-D-ribosylamine  (chloroplast)
   Genes: ASE1 [AT2G16570] or ASE2 [AT4G34740] or ASE3 [AT4G38880] Closed in the default model.

2. Adenylo-SCA lyase, EC 4.3.2.2
   1-(5-Phosphoribosyl)-4-(N-succino-carboxamide)-5-aminoimidazole + H+, proton -> Fumarate + 5-Amino-1-(5-Phospho-D-ribosyl)imidazole-4-carboxamide  (chloroplast)
   Genes: AT4G18440 or AT1G36280 Closed in the default model.

3. AICAR formyltransferase, EC 2.1.2.3
   5-Amino-1-(5-Phospho-D-ribosyl)imidazole-4-carboxamide + 10-Formyltetrahydrofolate -> 5,6,7,8-Tetrahydrofolate + 2 H+, proton + 5-phosphoribosyl-5-formamido-4-imidazole carboxamide  (chloroplast)
   Genes: AT2G35040 Closed in the default model.

4. IMP cyclohydrolase, EC 3.5.4.10
   5-phosphoribosyl-5-formamido-4-imidazole carboxamide -> H2O, water + Inosine 5-phosphate  (chloroplast)
   Genes: AT2G35040 Closed in the default model.

5. FGAM synthase, EC 6.3.5.3
   Glutamine + ATP + H2O, water + 5-Phospho-D-ribosyl-N-formylglycineamide -> ADP + Orthophosphate + 2 H+, proton + Glutamate + 5-Phospho-D-ribosyl-N-formylglycineamidine  (chloroplast)
   Genes: PUR4 [AT1G74260] Closed in the default model.

6. FGAM cyclo-ligase, EC 6.3.3.1
   5-Phospho-D-ribosyl-N-formylglycineamidine + ATP -> ADP + Orthophosphate + H+, proton + 5-Aminoimidazole ribonucleotide  (chloroplast)
   Genes: PUR5 [AT3G55010] Closed in the default model.

7. AIR carboxylase, EC 4.1.1.21
   CO2, carbon dioxide + 5-Aminoimidazole ribonucleotide -> H+, proton + 4-Carboxyaminoimidazole ribonucleotide  (chloroplast)
   Genes: AT2G37690 Closed in the default model.

8. SAICAR synthase, EC 6.3.2.6
   ATP + 4-Carboxyaminoimidazole ribonucleotide + Aspartate -> ADP + Orthophosphate + H+, proton + 1-(5-Phosphoribosyl)-4-(N-succino-carboxamide)-5-aminoimidazole  (chloroplast)
   Genes: PUR7 [AT3G21110] Closed in the default model.

9. PRA-Gly ligase, EC 6.3.4.13
   Glycine + ATP + 5-Phospho-beta-D-ribosylamine -> ADP + Orthophosphate + 5-Phospho-D-ribosylglycineamide + H+, proton  (chloroplast)
   Genes: PUR2 [AT1G09830] Closed in the default model.

10. GAR formyltransferase, EC 2.1.2.2
   5-Phospho-D-ribosylglycineamide + 10-Formyltetrahydrofolate -> 5-Phospho-D-ribosyl-N-formylglycineamide + 2 H+, proton + 5,6,7,8-Tetrahydrofolate  (chloroplast)
   Genes: AT1G31220 Closed in the default model.

Subsystem: IMP synthesis